The Consensus Genome-Scale Metabolic Model of Yeast (hongzhonglu/digital_cell_course): Thiamine metabolism
Organism: Saccharomyces cerevisiae S288C
9 reactions and 6 genes.

- 5'-phosphoribosyl-5-aminoimidazole => 4-amino-5-hydroxymethyl-2-methylpyrimidine + glycolaldehyde + H+ + phosphate in the cytoplasm. 4-amino-5-hydroxymethyl-2-methylpyrimidine synthetase, encoded by THI5 [YFL058W]. model.S(601,2491) curated (PR #222)
- 4-amino-5-hydroxymethyl-2-methylpyrimidine + ATP => 4-amino-2-methyl-5-phosphomethylpyrimidine + ADP + H+ in the cytoplasm. hydroxymethylpyrimidine kinase (ATP) (EC 2.7.1.49, 2.7.4.7), encoded by THI20 [YOL055C] or THI21 [YPL258C] or THI22 [YPR121W].
- 4-amino-2-methyl-5-phosphomethylpyrimidine + ATP => 4-amino-2-methyl-5-diphosphomethylpyrimidine + ADP in the cytoplasm. phosphomethylpyrimidine kinase (EC 2.7.1.49, 2.7.4.7), encoded by THI20 [YOL055C] or THI21 [YPL258C] or THI22 [YPR121W]. PMID 10383756.
- 4-amino-2-methyl-5-diphosphomethylpyrimidine + 4-methyl-5-(2-phosphonooxyethyl)thiazole + H+ => diphosphate + TMP in the cytoplasm. thiamine-phosphate diphosphorylase (EC 2.5.1.3, 2.7.1.50), encoded by THI6 [YPL214C].
- ATP + TMP => ADP + TDP in the cytoplasm. thiamine-phosphate kinase, no gene assigned.
- H2O + thiamine => 4-amino-5-hydroxymethyl-2-methylpyrimidine + 5-(2-hydroxyethyl)-4-methylthiazole + H+ in the cytoplasm. thiaminase, no gene assigned.
- H+ + L-cysteine + L-glycine + O-acetyl-L-homoserine + ribose-5-phosphate => 4-methyl-5-(2-phosphonooxyethyl)thiazole + acetate + ammonium + CO2 + gamma-aminobutyrate + 3 H2O + pyruvate in the cytoplasm. thiazole phosphate synthesis (ribose 5-phosphate), no gene assigned.
- D-xylulose 5-phosphate + H+ + L-cysteine + L-glycine + O-acetyl-L-homoserine => 4-methyl-5-(2-phosphonooxyethyl)thiazole + acetate + ammonium + CO2 + gamma-aminobutyrate + 3 H2O + pyruvate in the cytoplasm. thiazole phosphate synthesis (xylulose 5-phosphate), no gene assigned.
- farnesyl diphosphate + H2O => diphosphate + farnesol in the cytoplasm. farnesyl diphosphatase (EC 3.1.7.6), encoded by PHO8 [YDR481C]. New rxns from databases curation (PR #304)